# Vitamin B6 metabolism - Bacillus sp. CRB-7
KEGG pathway bcrb00750
Organism: Bacillus sp. CRB-7
The steps and any description are KEGG's general ones. This genome's genes are matched to them by orthology.
Only part of this genome's gene assignments is listed here.
Class: Metabolism > Metabolism of cofactors and vitamins

Reactions:
D-Ribose 5-phosphate + D-Glyceraldehyde 3-phosphate + L-Glutamine => Pyridoxal phosphate. D-Ribose 5-phosphate + D-Glyceraldehyde 3-phosphate + L-Glutamine <=> Pyridoxal phosphate + L-Glutamate + 3 H2O + Orthophosphate (R10089, EC 4.3.3.6). Catalysed by pyridoxal 5'-phosphate synthase pdxS subunit: pdxS (K8M08_13600).
